One subsystem of SRR9274842.asm1 (Gibbons-Lab/2021_microbiome_course_data), a genome-scale metabolic model of an organism or community that the file does not name: 3 reactions and 4 genes.
The model file names no subsystems; reactions are grouped by the subsystem or pathway that their identifiers have in BiGG, VMH, KEGG or MetaCyc, so a group may be only a fragment of its pathway.

- 7,8-Dihydrofolate + H+ + NADH => NAD+ + 5,6,7,8-Tetrahydrofolate in the cytosol. Dihydrofolate reductase (NAD+) (EC 1.5.1.3), encoded by k141_364_267. KEGG R00936; MetaNetX MNXR97402.
- S Aminomethyldihydrolipoylprotein CH6NS2X + 5,6,7,8-Tetrahydrofolate => Dihydrolipolprotein H2S2X + 5,10-Methylenetetrahydrofolate + Ammonium in the cytosol. Glycine cleavage complex (EC 2.1.2.10), encoded by k141_332_58 or (k141_332_58 and k141_452_55). KEGG R04125; MetaNetX MNXR100068.
- N1-(5-Phospho-D-ribosyl)glycinamide + H2O + 5,10-Methenyltetrahydrofolate => N2-Formyl-N1-(5-phospho-D-ribosyl)glycinamide + 2 H+ + 5,6,7,8-Tetrahydrofolate in the cytosol. FGFT_1, encoded by k141_105_167.

Subsystem: One carbon pool by folate